Selenocompound metabolism in Dialister micraerophilus UPII 345-E
Subsystem of 910314.3 (emmamglass/ProbioticsAndWomensHealth), a genome-scale metabolic model of Dialister micraerophilus UPII 345-E. It holds 6 reactions and 13 genes.
The model file names no subsystems; reactions are grouped by the subsystem or pathway that their identifiers have in BiGG, VMH, KEGG or MetaCyc, so a group may be only a fragment of its pathway.
Gene identifiers with a prefix, such as bra:BRADO1063, appear to be sequence matches in KEGG and can belong to other species.

1. ATP:selenate adenylyltransferase (rxn23129_c), EC 2.7.7.4
   Selenate + ATP <=> PPi + Adenylylselenate  (cytosol)
   Genes: bra:BRADO1063 or aol:S58_11700 or rpd:RPD_1153 or rpt:Rpal_0824 or rop:ROP_09870

2. Hydrogen selenide:NADP+ oxidoreductase (rxn32752_c), EC 1.8.1.-, 1.8.1.9
   Selenite + 3 NADPH + 4 H+ <=> Selenide + 3 H2O + 3 NADP  (cytosol)
   Genes: mboh:CO229_00295 or dho:Dia5BBH33_10910 or got:AXE85_05275 or bprs:CK3_07190 or mcht:MCHIJ_41150 or myn:MyAD_13165

3. methaneselenol:NADP+ oxidoreductase (rxn16213_c), EC 1.8.1.9
   Methylselenic acid + 2 NADPH + 3 H+ <=> Methaneselenol + 2 H2O + 2 NADP  (cytosol)
   Genes: mboh:CO229_00295 or dho:Dia5BBH33_10910 or got:AXE85_05275 or bprs:CK3_07190 or mcht:MCHIJ_41150 or myn:MyAD_13165

4. Se-methyl-L-selenocysteine methaneselenol-lyase (deaminating; pyruvate-forming) (rxn16207_c), EC 4.4.1.16
   Se-Methylselenocysteine + H2O <=> NH3 + Pyruvate + Methaneselenol  (cytosol)
   Genes: tpep:A0127_10135

5. Selenomethionine methanethiol-lyase (deaminating) (rxn03263_c), EC 4.4.1.1, 4.4.1.11
   Selenomethionine + H2O <=> Methaneselenol + NH3 + 2-Oxobutyrate  (cytosol)
   Genes: tpep:A0127_10135

6. 5-methyltetrahydropteroyltri-L-glutamate:L-selenohomocysteine Se-methyltransferase (rxn16206_c), EC 2.1.1.13, 2.1.1.14
   Selenohomocysteine + 5-Methyltetrahydropteroyltri-L-glutamate <=> Selenomethionine + Tetrahydropteroyltri-L-glutamate  (cytosol)
   Genes: acg:AWM71_02515

Genes: bra:BRADO1063, aol:S58_11700, rpd:RPD_1153, rpt:Rpal_0824, rop:ROP_09870, mboh:CO229_00295, dho:Dia5BBH33_10910, got:AXE85_05275, bprs:CK3_07190, mcht:MCHIJ_41150, myn:MyAD_13165, acg:AWM71_02515, tpep:A0127_10135